# Cardiolipin Biosynthesis CL(18:2(9Z,12Z)/18:1(11Z)/22:5(7Z,10Z,13Z,16Z,19Z)/18:1(9Z)) (SMP0094827, PW095848)

Organism: Rattus norvegicus
Category: Metabolic

## Description
Cardiolipin (CL) is an important component of the inner mitochondrial membrane where it constitutes about 20% of the total lipid composition. It is essential for the optimal function of numerous enzymes that are involved in mitochondrial energy metabolism (Wikipedia). Cardiolipin biosynthesis occurs mainly in the mitochondria, but there also exists an alternative synthesis route for CDP-diacylglycerol that takes place in the endoplasmic reticulum. This second route may supplement this pathway. All membrane-localized enzymes are coloured dark green in the image. First, dihydroxyacetone phosphate (or glycerone phosphate) from glycolysis is used by the cytosolic enzyme glycerol-3-phosphate dehydrogenase [NAD(+)] to synthesize sn-glycerol 3-phosphate. Second, the mitochondrial outer membrane enzyme glycerol-3-phosphate acyltransferase esterifies an acyl-group to the sn-1 position of sn-glycerol 3-phosphate to form 1-acyl-sn-glycerol 3-phosphate (lysophosphatidic acid or LPA). Third, the enzyme 1-acyl-sn-glycerol-3-phosphate acyltransferase converts LPA into phosphatidic acid (PA or 1,2-diacyl-sn-glycerol 3-phosphate) by esterifying an acyl-group to the sn-2 position of the glycerol backbone. PA is then transferred to the inner mitochondrial membrane to continue cardiolipin synthesis. Fourth, magnesium-dependent phosphatidate cytidylyltransferase catalyzes the conversion of PA into CDP-diacylglycerol. Fifth, CDP-diacylglycerol--glycerol-3-phosphate 3-phosphatidyltransferase synthesizes phosphatidylglycerophosphate (PGP). Sixth, phosphatidylglycerophosphatase and protein-tyrosine phosphatase dephosphorylates PGP to form phosphatidylglycerol (PG). Last, cardiolipin synthase catalyzes the synthesis of cardiolipin by transferring a phosphatidyl group from a second CDP-diacylglycerol to PG. It requires a divalent metal cation cofactor.

## Proteins
Phosphatidate cytidylyltransferase (Cds2, G3V8W2); Phosphatidylglycerophosphatase and protein-tyrosine phosphatase 1 (Ptpmt1, G3V7B6); CDP-diacylglycerol--glycerol-3-phosphate 3-phosphatidyltransferase (Pgs1, D4A5W8); Cardiolipin synthase (CMP-forming) (Crls1, Q5U2V5); Glycerol-3-phosphate dehydrogenase [NAD(+)] (Gpd1l, D3ZAP9); Glycerol-3-phosphate acyltransferase 2, mitochondrial (Gpat2, D3ZI76); 1-acylglycerol-3-phosphate O-acyltransferase 1

## Metabolites
CDP-DG(18:2(9Z,12Z)/18:1(11Z)); CDP-DG(22:5(7Z,10Z,13Z,16Z,19Z)/18:1(9Z)); CL(18:2(9Z,12Z)/18:1(11Z)/22:5(7Z,10Z,13Z,16Z,19Z)/18:1(9Z)); Coenzyme A; Cytidine monophosphate; Cytidine triphosphate; Dihydroxyacetone phosphate; Glycerol 3-phosphate; Hydrogen Ion; LPA(18:2(9Z,12Z)/0:0); Linoleoyl-CoA; NAD; NADH; PA(18:2(9Z,12Z)/18:1(11Z)); PG(18:2(9Z,12Z)/18:1(11Z)); PGP(18:2(9Z,12Z)/18:1(11Z)); Phosphate; Pyrophosphate; Water; cis-Vaccenoyl-CoA

## Steps
1. NADH + Dihydroxyacetone phosphate + Hydrogen Ion => NAD + Glycerol 3-phosphate; catalysed by Glycerol-3-phosphate dehydrogenase [NAD(+)], cytoplasmic (Gpd1l)
2. Linoleoyl-CoA + Glycerol 3-phosphate => Coenzyme A + LPA(18:2(9Z,12Z)/0:0); catalysed by Glycerol-3-phosphate acyltransferase 2, mitochondrial (Gpat2)
3. LPA(18:2(9Z,12Z)/0:0) + cis-Vaccenoyl-CoA => Coenzyme A + PA(18:2(9Z,12Z)/18:1(11Z)); catalysed by 1-acylglycerol-3-phosphate O-acyltransferase 1
4. Transport: PA(18:2(9Z,12Z)/18:1(11Z)) [Mitochondrial Outer Membrane] => PA(18:2(9Z,12Z)/18:1(11Z)) [Mitochondrial Inner Membrane]
5. Cytidine triphosphate + PA(18:2(9Z,12Z)/18:1(11Z)) => CDP-DG(18:2(9Z,12Z)/18:1(11Z)) + Pyrophosphate; catalysed by Phosphatidate cytidylyltransferase (Cds2); EC 2.7.7.41
6. CDP-DG(18:2(9Z,12Z)/18:1(11Z)) + Glycerol 3-phosphate => Cytidine monophosphate + PGP(18:2(9Z,12Z)/18:1(11Z)); catalysed by CDP-diacylglycerol--glycerol-3-phosphate 3-phosphatidyltransferase (Pgs1); EC 2.7.8.5
7. Water + PGP(18:2(9Z,12Z)/18:1(11Z)) => PG(18:2(9Z,12Z)/18:1(11Z)) + Phosphate; catalysed by Phosphatidylglycerophosphatase and protein-tyrosine phosphatase 1 (Ptpmt1)
8. PG(18:2(9Z,12Z)/18:1(11Z)) + CDP-DG(22:5(7Z,10Z,13Z,16Z,19Z)/18:1(9Z)) => CL(18:2(9Z,12Z)/18:1(11Z)/22:5(7Z,10Z,13Z,16Z,19Z)/18:1(9Z)) + Cytidine monophosphate; catalysed by Cardiolipin synthase (CMP-forming) (Crls1)

## Linked pathways
Glycolysis via Dihydroxyacetone phosphate